MGYG000318321.gff (ParkinsonLab/ChickenGIT_modeling): glucose and glucose-1-phosphate degradation
Organism: an organism or community that the file does not name
5 reactions and 1 gene.

1. alpha-D-Glucose 1-phosphate 1,6-phosphomutase, EC 5.4.2.2, 2.7.5.1
   Glucose-1-phosphate <-> D-glucose-6-phosphate  (cytosol)
   Genes: MGYG000318321_4_19419_20987
   KEGG R08639; MetaNetX MNXR102548

2. D-Ribose 1,5-phosphomutase, EC 5.4.2.2, 2.7.5.1
   Ribose 1-phosphate <-> ribose-5-phosphate  (cytosol)
   Genes: MGYG000318321_4_19419_20987
   MetaNetX MNXR106810

3. alpha-D-Hexose 1-phosphate 1,6-phosphomutase, EC 5.4.2.2, 2.7.5.1
   alpha-D-Hexose 1-phosphate <-> alpha-D-Hexose 6-phosphate  (cytosol)
   Genes: MGYG000318321_4_19419_20987
   KEGG R03319; MetaNetX MNXR108091

4. alpha-D-glucose 1,6-phosphomutase, EC 5.4.2.2, 2.7.5.1
   Glucose-1-phosphate <-> beta-D-Glucose 6-phosphate  (cytosol)
   Genes: MGYG000318321_4_19419_20987

5. D-Ribose 1,5-phosphomutase, EC 5.4.2.2, 2.7.5.1
   Ribose 1-phosphate <-> alpha-D-Ribose 5-phosphate  (cytosol)
   Genes: MGYG000318321_4_19419_20987